Cardiolipin Biosynthesis CL(a-13:0/i-21:0/i-15:0/i-16:0) (SMP0048326, PW049232)

Organism: Homo sapiens
Category: Disease

Description:
Cardiolipin (CL) is an important component of the inner mitochondrial membrane where it constitutes about 20% of the total lipid composition. It is essential for the optimal function of numerous enzymes that are involved in mitochondrial energy metabolism. (Wikipedia) Cardiolipin biosynthesis occurs mainly in the mitochondria, but there also exists an alternative synthesis route for CDP-diacylglycerol that takes place in the endoplasmic reticulum. This second route may supplement this pathway. All membrane-localized enzymes are coloured dark green in the image. First, dihydroxyacetone phosphate (or glycerone phosphate) from glycolysis is used by the cytosolic enzyme glycerol-3-phosphate dehydrogenase [NAD(+)] to synthesize sn-glycerol 3-phosphate. Second, the mitochondrial outer membrane enzyme glycerol-3-phosphate acyltransferase esterifies an acyl-group to the sn-1 position of sn-glycerol 3-phosphate to form 1-acyl-sn-glycerol 3-phosphate (lysophosphatidic acid or LPA). Third, the enzyme 1-acyl-sn-glycerol-3-phosphate acyltransferase converts LPA into phosphatidic acid (PA or 1,2-diacyl-sn-glycerol 3-phosphate) by esterifying an acyl-group to the sn-2 position of the glycerol backbone. PA is then transferred to the inner mitochondrial membrane to continue cardiolipin synthesis. Fourth, magnesium-dependent phosphatidate cytidylyltransferase catalyzes the conversion of PA into CDP-diacylglycerol. Fifth, CDP-diacylglycerol--glycerol-3-phosphate 3-phosphatidyltransferase synthesizes phosphatidylglycerophosphate (PGP). Sixth, phosphatidylglycerophosphatase and protein-tyrosine phosphatase dephosphorylates PGP to form phosphatidylglycerol (PG). Last, cardiolipin synthase catalyzes the synthesis of cardiolipin by transferring a phosphatidyl group from a second CDP-diacylglycerol to PG. It requires a divalent metal cation cofactor. Newly synthesized cardiolipins undergo remodeling, a process carried out by the enzyme tafazzin. A mutated tafazzin gene disrupts this post-synthetic remodeling and causes Barth syndrome (BTHS), an X-linked human disease (PMID: 16973164). BTHS patients seem to lack acyl specificity and consequently, many potential cardiolipin species can exist (PMID: 16226238).

Reactions:
1. NADH + Dihydroxyacetone phosphate + Hydrogen Ion => NAD + Glycerol 3-phosphate; enzyme: Glycerol-3-phosphate dehydrogenase [NAD(+)], cytoplasmic (GPD1)
2. Anteisotridecanoyl-CoA + Glycerol 3-phosphate => Coenzyme A + LPA(a-13:0/0:0); enzyme: Glycerol-3-phosphate acyltransferase 1, mitochondrial (GPAM)
3. Isoheneicosanoyl-CoA + LPA(a-13:0/0:0) => Coenzyme A + PA(a-13:0/i-21:0); enzyme: 1-acyl-sn-glycerol-3-phosphate acyltransferase epsilon (AGPAT5)
4. Cytidine triphosphate + PA(a-13:0/i-21:0) => CDP-DG(a-13:0/i-21:0) + Pyrophosphate; enzyme: Phosphatidate cytidylyltransferase 2 (CDS2); EC 2.7.7.41
5. CDP-DG(a-13:0/i-21:0) + Glycerol 3-phosphate => Cytidine monophosphate + PGP(a-13:0/i-21:0); enzyme: CDP-diacylglycerol--glycerol-3-phosphate 3-phosphatidyltransferase, mitochondrial (PGS1); EC 2.7.8.5
6. PGP(a-13:0/i-21:0) + Water => PG(a-13:0/i-21:0) + Phosphate; enzyme: Phosphatidylglycerophosphatase and protein-tyrosine phosphatase 1 (PTPMT1)
7. PG(a-13:0/i-21:0) + CDP-DG(i-15:0/i-16:0) => Cytidine monophosphate + CL(a-13:0/i-21:0/i-15:0/i-16:0); enzyme: Cardiolipin synthase (CRLS1)

Linked pathways:
Glycolysis via Dihydroxyacetone phosphate

Proteins:
Phosphatidate cytidylyltransferase 2 (CDS2, O95674); Cardiolipin synthase (CRLS1, Q9UJA2); CDP-diacylglycerol--glycerol-3-phosphate 3-phosphatidyltransferase, mitochondrial (PGS1, Q32NB8); Glycerol-3-phosphate acyltransferase 1, mitochondrial (GPAM, Q9HCL2); Glycerol-3-phosphate dehydrogenase [NAD(+)], cytoplasmic (GPD1, P21695); Phosphatidylglycerophosphatase and protein-tyrosine phosphatase 1 (PTPMT1, Q8WUK0); 1-acyl-sn-glycerol-3-phosphate acyltransferase epsilon (AGPAT5, Q9NUQ2)

Metabolites:
Anteisotridecanoyl-CoA; CDP-DG(a-13:0/i-21:0); CDP-DG(i-15:0/i-16:0); CL(a-13:0/i-21:0/i-15:0/i-16:0); Coenzyme A; Cytidine monophosphate; Cytidine triphosphate; Dihydroxyacetone phosphate; Glycerol 3-phosphate; Hydrogen Ion; Isoheneicosanoyl-CoA; LPA(a-13:0/0:0); NAD; NADH; PA(a-13:0/i-21:0); PG(a-13:0/i-21:0); PGP(a-13:0/i-21:0); Phosphate; Pyrophosphate; Water

References:
PMID 16678169, PMID 21173190, PMID 22409430, PMID 18238778, PMID 16460752, PMID 24549054, PMID 7772607, PMID 14702039, PMID 17974005